Path2Models BMID000000141411: Fructose and mannose metabolism
Organism: Thermoplasma volcanium (strain ATCC 51530 / DSM 4299 / JCM 9571 / NBRC 15438 / GSS1)
11 reactions and 6 genes.
The model assigns no subsystems; reactions are grouped by the KEGG pathway of their KEGG reaction, so a group may be only a fragment of its pathway. Arrows are two-way because the pipeline did not curate directions.

1. D-fructose-1,6-bisphosphate D-glyceraldehyde-3-phosphate-lyase (glycerone-phosphate-forming), EC 4.1.2.13
   D-fructofuranose 1,6-bisphosphate(4-) <-> D-glyceraldehyde 3-phosphate + glycerone phosphate  (intracellular)
   Genes: fbp [TVN1445]

2. D-glyceraldehyde-3-phosphate aldose-ketose-isomerase, EC 5.3.1.1
   glycerone phosphate <-> D-glyceraldehyde 3-phosphate  (intracellular)
   Genes: TVG_RS06885 [TVN1287]

3. D-Fructose 1-phosphate D-glyceraldehyde-3-phosphate-lyase, EC 4.1.2.13
   D-glyceraldehyde + glycerone phosphate <-> D-fructofuranose 1-phosphate(2-)  (intracellular)
   Genes: fbp [TVN1445]

4. L-Fuculose-1-phosphate lactaldehyde-lyase, EC 4.1.2.17
   (S)-lactaldehyde + glycerone phosphate <-> L-fuculose 1-phosphate(2-)  (intracellular)
   Genes: TVG_RS07760 [TVN1450]

5. D-Fructose-1,6-bisphosphate 1-phosphohydrolase, EC 3.1.3.11
   H2O + D-fructofuranose 1,6-bisphosphate(4-) <-> beta-D-fructofuranose 6-phosphate(2-) + phosphate  (intracellular)
   Genes: fbp [TVN1445]

6. D-mannose-6-phosphate aldose-ketose-isomerase, EC 5.3.1.8
   beta-D-fructofuranose 6-phosphate(2-) <-> D-mannopyranose 6-phosphate(2-)  (intracellular)
   Genes: TVG_RS07690 [TVN1438]

7. D-mannose 6-phosphate 1,6-phosphomutase, EC 5.4.2.8
   alpha-D-mannose 1-phosphate(2-) <-> D-mannopyranose 6-phosphate(2-)  (intracellular)
   Genes: glmM [TVN0620]

8. ATP:D-fructose-6-phosphate 1-phosphotransferase, EC 2.7.1.11
   H(+) + D-fructofuranose 1,6-bisphosphate(4-) + ADP <-> ATP + beta-D-fructofuranose 6-phosphate(2-)  (intracellular)
   Genes: fbp [TVN1445]

9. diphosphate:D-fructose-6-phosphate 1-phosphotransferase, EC 2.7.1.90
   H(+) + D-fructofuranose 1,6-bisphosphate(4-) + phosphate <-> diphosphate(3-) + beta-D-fructofuranose 6-phosphate(2-)  (intracellular)
   Genes: fbp [TVN1445]

10. GTP:alpha-D-mannose-1-phosphate guanylyltransferase, EC 2.7.7.13
   H(+) + GTP + alpha-D-mannose 1-phosphate(2-) <-> diphosphate(3-) + GDP-alpha-D-mannose  (intracellular)
   Genes: TVG_RS00415 [TVN0081]

11. GDP:D-mannose-1-phosphate guanylyltransferase, EC 2.7.7.22
   H(+) + GDP-alpha-D-mannose + phosphate <-> H(+) + GDP(2-) + alpha-D-mannose 1-phosphate(2-)  (intracellular)
   Genes: TVG_RS00415 [TVN0081]

Genes: fbp, TVG_RS06885, TVG_RS07690, glmM, TVG_RS00415, TVG_RS07760